Clostridium difficile 630 (csbl/Jenior_CdifficileGENRE_2021): Glyoxylate and dicarboxylate metabolism
Organism: Clostridioides difficile 630
9 reactions and 6 genes.
The model file names no subsystems; reactions are grouped by the subsystem or pathway that their identifiers have in BiGG, VMH, KEGG or MetaCyc, so a group may be only a fragment of its pathway.

- (R)-3-Hydroxybutanoyl-CoA <=> H2O + Crotonyl-CoA in the cytosol. (3R)-3-Hydroxybutanoyl-CoA hydro-lyase (EC 4.2.1.55), encoded by 272563_._8_._peg_._1109 or 272563_._8_._peg_._837.
- NAD + Glycerate <=> NADH + H+ + Tartronate semialdehyde in the cytosol. (R)-Glycerate:NAD+ oxidoreductase (EC 1.1.1.60), encoded by 272563_._8_._peg_._2940 or 272563_._8_._peg_._2940.
- NADP + Glycerate <=> NADPH + H+ + Tartronate semialdehyde in the cytosol. (R)-Glycerate:NADP+ oxidoreductase (EC 1.1.1.60), encoded by 272563_._8_._peg_._2940 or 272563_._8_._peg_._2940.
- ATP + CoA + Oxalate => PPi + AMP + Oxalyl-CoA in the cytosol. Oxalate:CoA ligase (AMP-forming) (EC 6.2.1.8), encoded by 272563_._8_._peg_._3596.
- NAD + Glycine + Tetrahydrofolate <=> NADH + CO2 + NH3 + 5-10-Methylenetetrahydrofolate in the cytosol. glycine synthase (EC 1.4.4.2, 1.8.1.4, 2.1.2.10), encoded by 272563_._8_._peg_._240.
- 4-Hydroxy-2-oxoglutarate <=> Pyruvate + Glyoxalate in the cytosol. 4-hydroxy-2-oxoglutarate glyoxylate-lyase (pyruvate-forming) (EC 4.1.3.16, 4.1.3.42), no gene assigned.
- 2 Glyoxalate + H+ => CO2 + Tartronate semialdehyde in the cytosol. glyoxylate carboxy-lyase (dimerizing; tartronate-semialdehyde-forming) (EC 4.1.1.47), no gene assigned.
- H2O + 2-Phosphoglycolate => Phosphate + Glycolate in the cytosol. 2-Phosphoglycolate phosphohydrolase (EC 3.1.3.18), encoded by 272563_._8_._peg_._3777.
- H+ + Hydroxypyruvate <=> CO2 + Glycolaldehyde in the cytosol. hydroxypyruvate carboxy-lyase (glycolaldehyde-forming) (EC 4.1.1.40), no gene assigned.